# Phosphatidylcholine Biosynthesis PC(18:3(9Z,12Z,15Z)/20:4(8Z,11Z,14Z,17Z)) (SMP0080683, PW081699)

Organism: Bos taurus
Category: Metabolic

## Summary
Phosphatidylcholines (PC) are a class of phospholipids that incorporate a phosphocholine headgroup into a diacylglycerol backbone. They are the most abundant phospholipid in eukaryotic cell membranes and has both structural and signalling roles. In eukaryotes, there exist two phosphatidylcholine biosynthesis pathways: the Kennedy pathway and the methylation pathway. The Kennedy pathway begins with the direct phosphorylation of free choline into phosphocholine followed by conversion into CDP-choline and subsequently phosphatidylcholine. It is the major synthesis route in animals. The methylation pathway involves the 3 successive methylations of phosphatidylethanolamine to form phosphatidylcholine. The first reaction of the Kennedy pathway involves the cytosol-localized enzyme choline/ethanolamine kinase catalyzing the conversion of choline into phosphocholine. Second, choline-phosphate cytidylyltransferase, localized to the endoplasmic reticulum membrane, catalyzes the conversion of phosphocholine to CDP-choline. Last, choline/ethanolaminephosphotransferase catalyzes phosphatidylcholine biosynthesis from CDP-choline. It requires either magnesium or manganese ions as cofactors. A parallel Kennedy pathway forms phosphatidylethanolamine from ethanolamine - the only difference being a different enzyme, ethanolamine-phosphate cytidylyltransferase, catalyzing the second step. Phosphatidylethanolamine is also synthesized from phosphatidylserine in the mitochondrial membrane by phosphatidylserine decarboxylase. Phosphatidylethanolamine funnels into the methylation pathway in which phosphatidylethanolamine N-methyltransferase (PEMT) then catalyzes three sequential N-methylation steps to convert phosphatidylethanolamine to phosphatidylcholine. PEMT uses S-adenosyl-L-methionine as a methyl donor.

## Steps
1. PS(18:3(9Z,12Z,15Z)/20:4(8Z,11Z,14Z,17Z)) => Carbon dioxide + PE(18:3(9Z,12Z,15Z)/20:4(8Z,11Z,14Z,17Z)); catalysed by Phosphatidylserine decarboxylase proenzyme, mitochondrial (PISD)
2. Transport: PE(18:3(9Z,12Z,15Z)/20:4(8Z,11Z,14Z,17Z)) [Mitochondrial Inner Membrane] => PE(18:3(9Z,12Z,15Z)/20:4(8Z,11Z,14Z,17Z)) [Mitochondrial membrane]
3. Transport: PE(18:3(9Z,12Z,15Z)/20:4(8Z,11Z,14Z,17Z)) [Endoplasmic Reticulum Membrane] => PE(18:3(9Z,12Z,15Z)/20:4(8Z,11Z,14Z,17Z)) [Mitochondrial membrane]
4. PE(18:3(9Z,12Z,15Z)/20:4(8Z,11Z,14Z,17Z)) + S-Adenosylmethionine => S-Adenosylhomocysteine + PE-NMe(18:3(9Z,12Z,15Z)/20:4(8Z,11Z,14Z,17Z)); catalysed by Phosphatidylethanolamine N-methyltransferase (PEMT)
5. S-Adenosylmethionine + PE-NMe(18:3(9Z,12Z,15Z)/20:4(8Z,11Z,14Z,17Z)) => S-Adenosylhomocysteine + PE-NMe2(18:3(9Z,12Z,15Z)/20:4(8Z,11Z,14Z,17Z)); catalysed by Phosphatidylethanolamine N-methyltransferase (PEMT); EC 2.1.1.71
6. PE-NMe2(18:3(9Z,12Z,15Z)/20:4(8Z,11Z,14Z,17Z)) + S-Adenosylmethionine => S-Adenosylhomocysteine + PC(18:3(9Z,12Z,15Z)/20:4(8Z,11Z,14Z,17Z)); catalysed by Phosphatidylethanolamine N-methyltransferase (PEMT); EC 2.1.1.71
7. Transport: PC(18:3(9Z,12Z,15Z)/20:4(8Z,11Z,14Z,17Z)) [Endoplasmic Reticulum Membrane] => PC(18:3(9Z,12Z,15Z)/20:4(8Z,11Z,14Z,17Z)) [Mitochondrial membrane]
8. Ethanolamine + Adenosine triphosphate => Adenosine diphosphate + Hydrogen Ion + O-Phosphoethanolamine; catalysed by Choline kinase alpha (CHKA); EC 2.7.1.82
9. Cytidine triphosphate + O-Phosphoethanolamine => CDP-Ethanolamine + Pyrophosphate; catalysed by Ethanolamine-phosphate cytidylyltransferase (PCYT2); EC 2.7.7.14
10. CDP-Ethanolamine + DG(18:3(9Z,12Z,15Z)/20:4(8Z,11Z,14Z,17Z)/0:0) => Cytidine monophosphate + PE(18:3(9Z,12Z,15Z)/20:4(8Z,11Z,14Z,17Z)); catalysed by Ethanolaminephosphotransferase 1 (SELENOI)
11. Choline + Adenosine triphosphate => Adenosine diphosphate + Phosphorylcholine; catalysed by Choline kinase alpha (CHKA)
12. Cytidine triphosphate + Phosphorylcholine => CDP-Choline + Pyrophosphate; catalysed by Ethanolamine-phosphate cytidylyltransferase (PCYT2); EC 2.7.7.15
13. DG(18:3(9Z,12Z,15Z)/20:4(8Z,11Z,14Z,17Z)/0:0) + CDP-Choline => Cytidine monophosphate + Hydrogen Ion + PC(18:3(9Z,12Z,15Z)/20:4(8Z,11Z,14Z,17Z)); catalysed by Ethanolaminephosphotransferase 1 (SELENOI)

## Proteins
Phosphatidylethanolamine N-methyltransferase (PEMT, Q7YRH6); Phosphatidylserine decarboxylase proenzyme, mitochondrial (PISD, Q58DH2); Ethanolamine-phosphate cytidylyltransferase (PCYT2, Q5EA75); Choline kinase alpha (CHKA, F1MI39); Ethanolaminephosphotransferase 1 (SELENOI, Q17QM4)

## Metabolites
Adenosine diphosphate; Adenosine triphosphate; CDP-Choline; CDP-Ethanolamine; Carbon dioxide; Choline; Cytidine monophosphate; Cytidine triphosphate; DG(18:3(9Z,12Z,15Z)/20:4(8Z,11Z,14Z,17Z)/0:0); Ethanolamine; Hydrogen Ion; O-Phosphoethanolamine; PC(18:3(9Z,12Z,15Z)/20:4(8Z,11Z,14Z,17Z)); PE(18:3(9Z,12Z,15Z)/20:4(8Z,11Z,14Z,17Z)); PE-NMe(18:3(9Z,12Z,15Z)/20:4(8Z,11Z,14Z,17Z)); PE-NMe2(18:3(9Z,12Z,15Z)/20:4(8Z,11Z,14Z,17Z)); PS(18:3(9Z,12Z,15Z)/20:4(8Z,11Z,14Z,17Z)); Phosphorylcholine; Pyrophosphate; S-Adenosylhomocysteine; S-Adenosylmethionine